Pathway: Metabolic pathways - Pyrobaculum calidifontis (part 2 of 4)
KEGG pathway pcl01100
Organism: Pyrobaculum calidifontis (Prokaryotes > Archaea > Thermoproteota > Pyrobaculum)
Genes are placed on KEGG's reference pathway by orthology. The organism may not use every step.

beta-Oxidation (module M00087, partly present)
(12) 3-Oxododecanoyl-CoA <=> Decanoyl-CoA + Acetyl-CoA. Decanoyl-CoA + Acetyl-CoA <=> CoA + 3-Oxododecanoyl-CoA (R04742, EC 2.3.1.16). Catalysed by acetyl-CoA acyltransferase: Pcal_0649.
(13) Decanoyl-CoA <=> trans-Dec-2-enoyl-CoA. Decanoyl-CoA + FAD <=> trans-Dec-2-enoyl-CoA + FADH2 (R04754, EC 1.3.8.7). Catalysed by acyl-CoA dehydrogenase: Pcal_0199.
(14) trans-Dec-2-enoyl-CoA <=> (S)-Hydroxydecanoyl-CoA. Reaction R04744. No gene is listed for this step.
(15) (S)-Hydroxydecanoyl-CoA <=> 3-Oxodecanoyl-CoA. Reaction R04743. No gene is listed for this step.
(16) 3-Oxodecanoyl-CoA <=> Octanoyl-CoA + Acetyl-CoA. Octanoyl-CoA + Acetyl-CoA <=> CoA + 3-Oxodecanoyl-CoA (R03778, EC 2.3.1.16). Catalysed by acetyl-CoA acyltransferase: Pcal_0649.
(17) Octanoyl-CoA <=> trans-Oct-2-enoyl-CoA. Octanoyl-CoA + FAD <=> trans-Oct-2-enoyl-CoA + FADH2 (R03777, EC 1.3.8.7). Catalysed by acyl-CoA dehydrogenase: Pcal_0199.
(18) trans-Oct-2-enoyl-CoA <=> (S)-3-Hydroxyoctanoyl-CoA. Reaction R04746. No gene is listed for this step.
(19) (S)-3-Hydroxyoctanoyl-CoA <=> 3-Oxooctanoyl-CoA. Reaction R04745. No gene is listed for this step.
(20) 3-Oxooctanoyl-CoA <=> Hexanoyl-CoA + Acetyl-CoA. Hexanoyl-CoA + Acetyl-CoA <=> CoA + 3-Oxooctanoyl-CoA (R04747, EC 2.3.1.16). Catalysed by acetyl-CoA acyltransferase: Pcal_0649.
(21) Hexanoyl-CoA <=> trans-Hex-2-enoyl-CoA. Hexanoyl-CoA + FAD <=> trans-Hex-2-enoyl-CoA + FADH2 (R04751, EC 1.3.8.7). Catalysed by acyl-CoA dehydrogenase: Pcal_0199.
(22) trans-Hex-2-enoyl-CoA <=> (S)-Hydroxyhexanoyl-CoA. Reaction R04749. No gene is listed for this step.
(23) (S)-Hydroxyhexanoyl-CoA <=> 3-Oxohexanoyl-CoA. Reaction R04748. No gene is listed for this step.
(24) 3-Oxohexanoyl-CoA <=> Butanoyl-CoA + Acetyl-CoA. Acetyl-CoA + Butanoyl-CoA <=> CoA + 3-Oxohexanoyl-CoA (R01177, EC 2.3.1.16, 2.3.1.9). Catalysed by acetyl-CoA C-acetyltransferase: Pcal_0781, Pcal_0837, Pcal_1084, Pcal_1309; acetyl-CoA acyltransferase: Pcal_0649.
(25) Butanoyl-CoA <=> Crotonoyl-CoA. Butanoyl-CoA + FAD <=> FADH2 + Crotonoyl-CoA (R01175, EC 1.3.8.7). Catalysed by acyl-CoA dehydrogenase: Pcal_0199.
(26) Crotonoyl-CoA <=> (S)-3-Hydroxybutanoyl-CoA. Reaction R03026 (Pcal_0841), as in step 12 of module M00374.
(27) (S)-3-Hydroxybutanoyl-CoA <=> Acetoacetyl-CoA. Reaction R01975 (Pcal_0841), as in step 13 of module M00374.
(28) Acetoacetyl-CoA <=> Acetyl-CoA. Reaction R00238 (Pcal_0781, Pcal_0837, Pcal_1084, Pcal_1309, Pcal_0649), as in step 14 of module M00374.

Glycolysis (Embden-Meyerhof pathway), glucose => pyruvate (module M00001, partly present)
(1) alpha-D-Glucose <=> alpha-D-Glucose 6-phosphate. ATP + alpha-D-Glucose <=> ADP + alpha-D-Glucose 6-phosphate (R01786, EC 2.7.1.2). Catalysed by glucokinase: Pcal_1032.
(2) alpha-D-Glucose 6-phosphate <=> D-Fructose 6-phosphate (R13199, EC 5.3.1.9). Catalysed by glucose/mannose-6-phosphate isomerase: Pcal_0606.
(3) D-Fructose 6-phosphate <=> D-Fructose 1,6-bisphosphate. Reaction R00756 or R05805. No gene is listed for this step.
(4) D-Fructose 1,6-bisphosphate <=> Glycerone phosphate + D-Glyceraldehyde 3-phosphate (R01068, EC 4.1.2.13). Catalysed by fructose 1,6-bisphosphate aldolase/phosphatase: Pcal_0111.
(5) Glycerone phosphate <=> D-Glyceraldehyde 3-phosphate. Reaction R01015 (Pcal_0817), as in step 1 of module M00002.
(6) D-Glyceraldehyde 3-phosphate <=> 3-Phospho-D-glyceroyl phosphate. Reaction R01061 (Pcal_0632), as in step 2 of module M00002. Alternatively: Reaction R01063 (Pcal_0632), as in step 2 of module M00002.
(7) 3-Phospho-D-glyceroyl phosphate <=> 3-Phospho-D-glycerate. Reaction R01512 (Pcal_0633), as in step 3 of module M00002.
Alternative to steps 6-7: D-Glyceraldehyde 3-phosphate <=> 3-Phospho-D-glycerate. Reaction R07159 (Pcal_0664), as in the alternative to steps 2-3 of module M00002.
(8) 3-Phospho-D-glycerate <=> 2-Phospho-D-glycerate. Reaction R01518 (Pcal_1668), as in step 4 of module M00002.
(9) 2-Phospho-D-glycerate <=> Phosphoenolpyruvate. Reaction R00658 (Pcal_0022), as in step 5 of module M00002.
(10) Phosphoenolpyruvate <=> Pyruvate. Reaction R00200 (Pcal_0029), as in step 6 of module M00002.

Cobalamin biosynthesis, anaerobic, uroporphyrinogen III => sirohydrochlorin => cobyrinate a,c-diamide (module M00924, partly present)
(1) Uroporphyrinogen III <=> Precorrin 2. 2 S-Adenosyl-L-methionine + Uroporphyrinogen III <=> 2 S-Adenosyl-L-homocysteine + Precorrin 2 (R03194, EC 2.1.1.107). Catalysed by uroporphyrin-III C-methyltransferase: Pcal_1440, Pcal_1713.
(2) Precorrin 2 <=> Sirohydrochlorin. Precorrin 2 + NAD+ <=> Sirohydrochlorin + NADH + H+ (R03947, EC 1.3.1.76). Catalysed by precorrin-2 dehydrogenase: Pcal_1710.
(3) Sirohydrochlorin <=> Cobalt-sirohydrochlorin. Reaction R05807. No gene is listed for this step.
(4) Cobalt-sirohydrochlorin <=> Cobalt-factor III. Cobalt-sirohydrochlorin + S-Adenosyl-L-methionine <=> Cobalt-factor III + S-Adenosyl-L-homocysteine (R05808, EC 2.1.1.151). Catalysed by precorrin-2/cobalt-factor-2 C20-methyltransferase: Pcal_1522.
(5) Cobalt-factor III <=> Cobalt-precorrin 4. S-Adenosyl-L-methionine + Cobalt-factor III + Reduced acceptor <=> S-Adenosyl-L-homocysteine + Cobalt-precorrin 4 + Acceptor (R11580, EC 2.1.1.272). Catalysed by precorrin-3B C17-methyltransferase / cobalt-factor III methyltransferase: Pcal_1525.
(6) Cobalt-precorrin 4 <=> Cobalt-precorrin 5A. Cobalt-precorrin 4 + S-Adenosyl-L-methionine <=> Cobalt-precorrin 5A + S-Adenosyl-L-homocysteine (R05810, EC 2.1.1.271). Catalysed by precorrin-4/cobalt-precorrin-4 C11-methyltransferase: Pcal_1521.
(7) Cobalt-precorrin 5A <=> Cobalt-precorrin 5B. Cobalt-precorrin 5A + H2O <=> Cobalt-precorrin 5B + Acetaldehyde (R07772, EC 3.7.1.12). Catalysed by cobalt-precorrin 5A hydrolase: Pcal_1529.
(8) Cobalt-precorrin 5B <=> Cobalt-precorrin 6. Cobalt-precorrin 5B + S-Adenosyl-L-methionine <=> Cobalt-precorrin 6 + S-Adenosyl-L-homocysteine (R07773, EC 2.1.1.195). Catalysed by cobalt-precorrin-5B (C1)-methyltransferase: Pcal_1524.
(9) Cobalt-precorrin 6 <=> Cobalt-dihydro-precorrin 6. Reaction R05812. No gene is listed for this step.
(10) Cobalt-dihydro-precorrin 6 <=> Cobalt-precorrin 7. Cobalt-dihydro-precorrin 6 + S-Adenosyl-L-methionine <=> Cobalt-precorrin 7 + S-Adenosyl-L-homocysteine + CO2 (R07774, EC 2.1.1.196). Catalysed by cobalt-precorrin-6B (C15)-methyltransferase: Pcal_1523.
(11) Cobalt-precorrin 7 <=> Cobalt-precorrin 8. Cobalt-precorrin 7 + S-Adenosyl-L-methionine <=> Cobalt-precorrin 8 + S-Adenosyl-L-homocysteine (R07775, EC 2.1.1.289). Catalysed by cobalt-precorrin-7 (C5)-methyltransferase: Pcal_1528.
(12) Cobalt-precorrin 8 <=> Cobyrinate (R05814, EC 5.4.99.60). Catalysed by precorrin-8X/cobalt-precorrin-8 methylmutase: Pcal_1526.
(13) Cobyrinate <=> Cob(II)yrinate a,c diamide. Cobyrinate + 2 L-Glutamine + 2 ATP + 2 H2O <=> Cob(II)yrinate a,c diamide + 2 L-Glutamate + 2 ADP + 2 Orthophosphate (R05815, EC 6.3.5.11). Catalysed by cobyrinic acid a,c-diamide synthase: Pcal_1441.

De novo purine biosynthesis, PRPP + glutamine => IMP (module M00048, partly present)
(1) 5-Phospho-alpha-D-ribose 1-diphosphate + L-Glutamine <=> 5-Phosphoribosylamine. 5-Phosphoribosylamine + Diphosphate + L-Glutamate <=> L-Glutamine + 5-Phospho-alpha-D-ribose 1-diphosphate + H2O (R01072, EC 2.4.2.14). Catalysed by amidophosphoribosyltransferase: Pcal_1884, Pcal_1893.
(2) 5-Phosphoribosylamine <=> 5'-Phosphoribosylglycinamide. ATP + 5-Phosphoribosylamine + Glycine <=> ADP + Orthophosphate + 5'-Phosphoribosylglycinamide (R04144, EC 6.3.4.13). Catalysed by phosphoribosylamine---glycine ligase: Pcal_1894.
(3) 5'-Phosphoribosylglycinamide <=> 5'-Phosphoribosyl-N-formylglycinamide. 10-Formyltetrahydrofolate + 5'-Phosphoribosylglycinamide <=> Tetrahydrofolate + 5'-Phosphoribosyl-N-formylglycinamide (R04325, EC 2.1.2.2). Catalysed by phosphoribosylglycinamide formyltransferase 1: Pcal_1896.
(4) 5'-Phosphoribosyl-N-formylglycinamide <=> 2-(Formamido)-N1-(5'-phosphoribosyl)acetamidine. ATP + 5'-Phosphoribosyl-N-formylglycinamide + L-Glutamine + H2O <=> ADP + Orthophosphate + 2-(Formamido)-N1-(5'-phosphoribosyl)acetamidine + L-Glutamate (R04463, EC 6.3.5.3). Catalysed by phosphoribosylformylglycinamidine synthase subunit PurS: Pcal_1886; phosphoribosylformylglycinamidine synthase subunit PurQ / glutaminase: Pcal_1887; phosphoribosylformylglycinamidine synthase subunit PurL: Pcal_1885.
(5) 2-(Formamido)-N1-(5'-phosphoribosyl)acetamidine <=> Aminoimidazole ribotide. ATP + 2-(Formamido)-N1-(5'-phosphoribosyl)acetamidine <=> ADP + Orthophosphate + Aminoimidazole ribotide (R04208, EC 6.3.3.1). Catalysed by phosphoribosylformylglycinamidine cyclo-ligase: Pcal_1899.
(6) Aminoimidazole ribotide <=> 5-Carboxyamino-1-(5-phospho-D-ribosyl)imidazole. ATP + Aminoimidazole ribotide + HCO3- <=> ADP + Orthophosphate + 5-Carboxyamino-1-(5-phospho-D-ribosyl)imidazole (R07404, EC 6.3.4.18). Catalysed by 5-(carboxyamino)imidazole ribonucleotide synthase: Pcal_1891.
(7) 5-Carboxyamino-1-(5-phospho-D-ribosyl)imidazole <=> 1-(5-Phospho-D-ribosyl)-5-amino-4-imidazolecarboxylate (R07405, EC 5.4.99.18). Catalysed by 5-(carboxyamino)imidazole ribonucleotide mutase: Pcal_1892.
(8) 1-(5-Phospho-D-ribosyl)-5-amino-4-imidazolecarboxylate <=> 1-(5'-Phosphoribosyl)-5-amino-4-(N-succinocarboxamide)-imidazole. ATP + 1-(5-Phospho-D-ribosyl)-5-amino-4-imidazolecarboxylate + L-Aspartate <=> ADP + Orthophosphate + 1-(5'-Phosphoribosyl)-5-amino-4-(N-succinocarboxamide)-imidazole (R04591, EC 6.3.2.6). Catalysed by phosphoribosylaminoimidazole-succinocarboxamide synthase: Pcal_1895.
(9) 1-(5'-Phosphoribosyl)-5-amino-4-(N-succinocarboxamide)-imidazole <=> 1-(5'-Phosphoribosyl)-5-amino-4-imidazolecarboxamide. 1-(5'-Phosphoribosyl)-5-amino-4-(N-succinocarboxamide)-imidazole <=> Fumarate + 1-(5'-Phosphoribosyl)-5-amino-4-imidazolecarboxamide (R04559, EC 4.3.2.2). Catalysed by adenylosuccinate lyase: Pcal_0129.
(10) 1-(5'-Phosphoribosyl)-5-amino-4-imidazolecarboxamide <=> 1-(5'-Phosphoribosyl)-5-formamido-4-imidazolecarboxamide. Formate + ATP + 1-(5'-Phosphoribosyl)-5-amino-4-imidazolecarboxamide <=> ADP + Orthophosphate + 1-(5'-Phosphoribosyl)-5-formamido-4-imidazolecarboxamide (R06975, EC 6.3.4.23). Catalysed by 5-formaminoimidazole-4-carboxamide-1-(beta)-D-ribofuranosyl 5'-monophosphate synthetase: Pcal_0449, Pcal_2033.
(11) 1-(5'-Phosphoribosyl)-5-formamido-4-imidazolecarboxamide <=> IMP. Reaction R01127. No gene is listed for this step.

Histidine biosynthesis, PRPP => histidine (module M00026, partly present)
(1) 5-Phospho-alpha-D-ribose 1-diphosphate <=> 1-(5-Phospho-D-ribosyl)-ATP. 1-(5-Phospho-D-ribosyl)-ATP + Diphosphate <=> ATP + 5-Phospho-alpha-D-ribose 1-diphosphate (R01071, EC 2.4.2.17). Catalysed by ATP phosphoribosyltransferase: Pcal_0134.
(2) 1-(5-Phospho-D-ribosyl)-ATP <=> Phosphoribosyl-AMP. 1-(5-Phospho-D-ribosyl)-ATP + H2O <=> Phosphoribosyl-AMP + Diphosphate (R04035, EC 3.6.1.31). Catalysed by phosphoribosyl-ATP pyrophosphohydrolase: Pcal_0135.
(3) Phosphoribosyl-AMP <=> 5-(5-Phospho-D-ribosylaminoformimino)-1-(5-phosphoribosyl)-imidazole-4-carboxamide. Phosphoribosyl-AMP + H2O <=> 5-(5-Phospho-D-ribosylaminoformimino)-1-(5-phosphoribosyl)-imidazole-4-carboxamide (R04037, EC 3.5.4.19). Catalysed by phosphoribosyl-AMP cyclohydrolase: Pcal_0131.
(4) 5-(5-Phospho-D-ribosylaminoformimino)-1-(5-phosphoribosyl)-imidazole-4-carboxamide <=> N-(5'-Phospho-D-1'-ribulosylformimino)-5-amino-1-(5''-phospho-D-ribosyl)-4-imidazolecarboxamide (R04640, EC 5.3.1.16). Catalysed by phosphoribosylformimino-5-aminoimidazole carboxamide ribotide isomerase: Pcal_0140.
(5) N-(5'-Phospho-D-1'-ribulosylformimino)-5-amino-1-(5''-phospho-D-ribosyl)-4-imidazolecarboxamide <=> D-erythro-1-(Imidazol-4-yl)glycerol 3-phosphate. N-(5'-Phospho-D-1'-ribulosylformimino)-5-amino-1-(5''-phospho-D-ribosyl)-4-imidazolecarboxamide + L-Glutamine <=> D-erythro-1-(Imidazol-4-yl)glycerol 3-phosphate + 1-(5'-Phosphoribosyl)-5-amino-4-imidazolecarboxamide + L-Glutamate (R04558, EC 4.3.2.10). Catalysed by imidazole glycerol-phosphate synthase subunit HisF: Pcal_0137; imidazole glycerol-phosphate synthase subunit HisH: Pcal_0130.
(6) D-erythro-1-(Imidazol-4-yl)glycerol 3-phosphate <=> 3-(Imidazol-4-yl)-2-oxopropyl phosphate. D-erythro-1-(Imidazol-4-yl)glycerol 3-phosphate <=> 3-(Imidazol-4-yl)-2-oxopropyl phosphate + H2O (R03457, EC 4.2.1.19). Catalysed by imidazoleglycerol-phosphate dehydratase: Pcal_0139.
(7) 3-(Imidazol-4-yl)-2-oxopropyl phosphate <=> L-Histidinol phosphate. L-Histidinol phosphate + 2-Oxoglutarate <=> 3-(Imidazol-4-yl)-2-oxopropyl phosphate + L-Glutamate (R03243, EC 2.6.1.9). Catalysed by histidinol-phosphate aminotransferase: Pcal_0089, Pcal_0133.
(8) L-Histidinol phosphate <=> L-Histidinol. Reaction R03013. No gene is listed for this step.
(9) L-Histidinol <=> L-Histidinal. L-Histidinol + NAD+ <=> L-Histidinal + NADH + H+ (R03012, EC 1.1.1.23). Catalysed by histidinol dehydrogenase: Pcal_0136.
(10) L-Histidinal <=> L-Histidine. L-Histidinal + H2O + NAD+ <=> L-Histidine + NADH + H+ (R01163, EC 1.1.1.23). Catalysed by histidinol dehydrogenase: Pcal_0136.

Deoxyribonucleotide biosynthesis, ADP/GDP/CDP/UDP => dATP/dGTP/dCTP/dUTP (module M00053, partly present)
(1) ADP <=> dADP. dADP + Thioredoxin disulfide + H2O <=> Thioredoxin + ADP (R02017, EC 1.17.4.1). Catalysed by ribonucleoside-diphosphate reductase alpha chain: Pcal_1797.
(2) dADP <=> dATP. ATP + dADP <=> ADP + dATP (R01137, EC 2.7.4.6). Catalysed by nucleoside-diphosphate kinase: Pcal_0523.
(3) New starting compound: GDP <=> dGDP. dGDP + Thioredoxin disulfide + H2O <=> GDP + Thioredoxin (R02019, EC 1.17.4.1). Catalysed by ribonucleoside-diphosphate reductase alpha chain: Pcal_1797.
(4) dGDP <=> dGTP. ATP + dGDP <=> ADP + dGTP (R01857, EC 2.7.4.6). Catalysed by nucleoside-diphosphate kinase: Pcal_0523.
(5) New starting compound: CDP <=> dCDP. dCDP + Thioredoxin disulfide + H2O <=> Thioredoxin + CDP (R02024, EC 1.17.4.1). Catalysed by ribonucleoside-diphosphate reductase alpha chain: Pcal_1797.
(6) dCDP <=> dCTP. ATP + dCDP <=> ADP + dCTP (R02326, EC 2.7.4.6). Catalysed by nucleoside-diphosphate kinase: Pcal_0523.
(7) New starting compound: UDP <=> dUDP. dUDP + Thioredoxin disulfide + H2O <=> Thioredoxin + UDP (R02018, EC 1.17.4.1). Catalysed by ribonucleoside-diphosphate reductase alpha chain: Pcal_1797.
(8) dUDP <=> dUTP. ATP + dUDP <=> ADP + dUTP (R02331, EC 2.7.4.6). Catalysed by nucleoside-diphosphate kinase: Pcal_0523.

Methionine biosynthesis, aspartate => homoserine => methionine (module M00017, partly present)
(1) L-Aspartate <=> 4-Phospho-L-aspartate. Reaction R00480 (Pcal_0377), as in step 1 of module M00018.
(2) 4-Phospho-L-aspartate <=> L-Aspartate 4-semialdehyde. Reaction R02291 (Pcal_0378), as in step 2 of module M00018.
(3) L-Aspartate 4-semialdehyde <=> L-Homoserine. Reaction R01773 (Pcal_0379), as in step 3 of module M00018. Alternatively: Reaction R01775 (Pcal_0379), as in step 3 of module M00018.
(4) L-Homoserine <=> O-Succinyl-L-homoserine. Reaction R01777. No gene is listed for this step.
(5) O-Succinyl-L-homoserine <=> L-Cystathionine. O-Succinyl-L-homoserine + L-Cysteine <=> L-Cystathionine + Succinate (R03260, EC 2.5.1.48). Catalysed by cystathionine gamma-synthase: Pcal_0316.
(6) From the product of step 3: L-Homoserine <=> O-Phospho-L-homoserine. Reaction R01771 (Pcal_0376), as in step 4 of module M00018.
(7) O-Phospho-L-homoserine <=> L-Cystathionine. Reaction R13363. No gene is listed for this step.
(8) L-Cystathionine <=> L-Homocysteine. Reaction R01286. No gene is listed for this step.
(9) L-Homocysteine <=> L-Methionine. 5-Methyltetrahydropteroyltri-L-glutamate + L-Homocysteine <=> Tetrahydropteroyltri-L-glutamate + L-Methionine (R04405, EC 2.1.1.14). Catalysed by 5-methyltetrahydropteroyltriglutamate--homocysteine methyltransferase: Pcal_0648.

Siroheme biosynthesis, glutamyl-tRNA => siroheme (module M00846, partly present)
(1) L-Glutamyl-tRNA(Glu) <=> (S)-4-Amino-5-oxopentanoate. L-Glutamyl-tRNA(Glu) + NADPH + H+ <=> (S)-4-Amino-5-oxopentanoate + tRNA(Glu) + NADP+ (R04109, EC 1.2.1.70). Catalysed by glutamyl-tRNA reductase: Pcal_1481, Pcal_2034.
(2) (S)-4-Amino-5-oxopentanoate <=> 5-Aminolevulinate. 5-Aminolevulinate <=> (S)-4-Amino-5-oxopentanoate (R02272, EC 5.4.3.8). Catalysed by glutamate-1-semialdehyde 2,1-aminomutase: Pcal_1717.
(3) 5-Aminolevulinate <=> Porphobilinogen. 2 5-Aminolevulinate <=> Porphobilinogen + 2 H2O (R00036, EC 4.2.1.24). Catalysed by porphobilinogen synthase: Pcal_1709.
(4) Porphobilinogen <=> Hydroxymethylbilane. 4 Porphobilinogen + H2O <=> Hydroxymethylbilane + 4 Ammonia (R00084, EC 2.5.1.61). Catalysed by hydroxymethylbilane synthase: Pcal_1707.
(5) Hydroxymethylbilane <=> Uroporphyrinogen III. Hydroxymethylbilane <=> Uroporphyrinogen III + H2O (R03165, EC 4.2.1.75). Catalysed by uroporphyrinogen-III synthase: Pcal_1458, Pcal_1461, Pcal_1712.
(6) Uroporphyrinogen III <=> Precorrin 2. Reaction R03194 (Pcal_1440, Pcal_1713), as in step 1 of module M00924.
(7) Precorrin 2 <=> Sirohydrochlorin. Reaction R03947 (Pcal_1710), as in step 2 of module M00924.
(8) Sirohydrochlorin <=> Siroheme. Reaction R02864. No gene is listed for this step.

Shikimate pathway, phosphoenolpyruvate + erythrose-4P => chorismate (module M00022, partly present)
(1) Phosphoenolpyruvate + D-Erythrose 4-phosphate <=> 2-Dehydro-3-deoxy-D-arabino-heptonate 7-phosphate. Phosphoenolpyruvate + D-Erythrose 4-phosphate + H2O <=> 2-Dehydro-3-deoxy-D-arabino-heptonate 7-phosphate + Orthophosphate (R01826, EC 2.5.1.54). Catalysed by 3-deoxy-7-phosphoheptulonate synthase: Pcal_0891.
(2) 2-Dehydro-3-deoxy-D-arabino-heptonate 7-phosphate <=> 3-Dehydroquinate. 2-Dehydro-3-deoxy-D-arabino-heptonate 7-phosphate <=> 3-Dehydroquinate + Orthophosphate (R03083, EC 4.2.3.4). Catalysed by 3-dehydroquinate synthase: Pcal_0895.
(3) 3-Dehydroquinate <=> 3-Dehydroshikimate. 3-Dehydroquinate <=> 3-Dehydroshikimate + H2O (R03084, EC 4.2.1.10). Catalysed by 3-dehydroquinate dehydratase I: Pcal_0911.
(4) 3-Dehydroshikimate <=> Shikimate. Reaction R02413. No gene is listed for this step.
(5) Shikimate <=> Shikimate 3-phosphate. ATP + Shikimate <=> ADP + Shikimate 3-phosphate (R02412, EC 2.7.1.71). Catalysed by shikimate kinase: Pcal_0915.
(6) Shikimate 3-phosphate <=> 5-O-(1-Carboxyvinyl)-3-phosphoshikimate. Phosphoenolpyruvate + Shikimate 3-phosphate <=> Orthophosphate + 5-O-(1-Carboxyvinyl)-3-phosphoshikimate (R03460, EC 2.5.1.19). Catalysed by 3-phosphoshikimate 1-carboxyvinyltransferase: Pcal_0896.
(7) 5-O-(1-Carboxyvinyl)-3-phosphoshikimate <=> Chorismate. 5-O-(1-Carboxyvinyl)-3-phosphoshikimate <=> Chorismate + Orthophosphate (R01714, EC 4.2.3.5). Catalysed by chorismate synthase: Pcal_0879.

Formaldehyde assimilation, serine pathway (module M00346, partly present)
(1) Glycine <=> L-Serine. 5,10-Methylenetetrahydrofolate + Glycine + H2O <=> Tetrahydrofolate + L-Serine (R00945, EC 2.1.2.1). Catalysed by glycine hydroxymethyltransferase: Pcal_0014.
(2) L-Serine <=> Hydroxypyruvate. L-Serine + Glyoxylate <=> Hydroxypyruvate + Glycine (R00588, EC 2.6.1.45). Catalysed by alanine-glyoxylate transaminase / serine-glyoxylate transaminase / serine-pyruvate transaminase: Pcal_1612.
(3) Hydroxypyruvate <=> D-Glycerate. Reaction R01388. No gene is listed for this step.
(4) D-Glycerate <=> 2-Phospho-D-glycerate. D-Glycerate + ATP <=> 2-Phospho-D-glycerate + ADP (R08572, EC 2.7.1.165). Catalysed by glycerate 2-kinase: Pcal_1233.
(5) 2-Phospho-D-glycerate <=> Phosphoenolpyruvate. Reaction R00658 (Pcal_0022), as in step 5 of module M00002.
(6) Phosphoenolpyruvate <=> Oxaloacetate. Reaction R00345 (Pcal_1392), as in step 3 of module M00374.
(7) Oxaloacetate <=> (S)-Malate. Reaction R00342 (Pcal_1699), as in step 4 of module M00374.
(8) (S)-Malate <=> L-Malyl-CoA. Reaction R01256. No gene is listed for this step.
(9) L-Malyl-CoA <=> Glyoxylate. Reaction R00473. No gene is listed for this step.
(10) Glyoxylate <=> Glycine. Reaction R00588 (Pcal_1612), as in step 2 of module M00346.

Cobalamin biosynthesis, aerobic, uroporphyrinogen III => precorrin 2 => cobyrinate a,c-diamide (module M00925, partly present)
(1) Uroporphyrinogen III <=> Precorrin 2. Reaction R03194 (Pcal_1440, Pcal_1713), as in step 1 of module M00924.
(2) Precorrin 2 <=> Precorrin 3A. S-Adenosyl-L-methionine + Precorrin 2 <=> S-Adenosyl-L-homocysteine + Precorrin 3A + H+ (R03948, EC 2.1.1.130). Catalysed by precorrin-2/cobalt-factor-2 C20-methyltransferase: Pcal_1522.
(3) Precorrin 3A <=> Precorrin 3B. Reaction R05217. No gene is listed for this step.
(4) Precorrin 3B <=> Precorrin 4. S-Adenosyl-L-methionine + Precorrin 3B <=> S-Adenosyl-L-homocysteine + Precorrin 4 (R05180, EC 2.1.1.131). Catalysed by precorrin-3B C17-methyltransferase / cobalt-factor III methyltransferase: Pcal_1525.
(5) Precorrin 4 <=> Precorrin 5. S-Adenosyl-L-methionine + Precorrin 4 <=> S-Adenosyl-L-homocysteine + Precorrin 5 (R05181, EC 2.1.1.133). Catalysed by precorrin-4/cobalt-precorrin-4 C11-methyltransferase: Pcal_1521.
(6) Precorrin 5 <=> Precorrin 6X. Reaction R05219. No gene is listed for this step.
(7) Precorrin 6X <=> Precorrin 6Y. Reaction R05150. No gene is listed for this step.
(8) Precorrin 6Y <=> Precorrin 8X. Reaction R05149. No gene is listed for this step.
(9) Precorrin 8X <=> Hydrogenobyrinate (R05177, EC 5.4.99.61). Catalysed by precorrin-8X/cobalt-precorrin-8 methylmutase: Pcal_1526.
(10) Hydrogenobyrinate <=> Hydrogenobyrinate a,c diamide. Hydrogenobyrinate + 2 L-Glutamine + 2 ATP + 2 H2O <=> Hydrogenobyrinate a,c diamide + 2 Orthophosphate + 2 L-Glutamate + 2 ADP (R05224, EC 6.3.5.9). Catalysed by cobyrinic acid a,c-diamide synthase: Pcal_1441.
(11) Hydrogenobyrinate a,c diamide <=> Cob(II)yrinate a,c diamide. Reaction R05227. No gene is listed for this step.

PreQ1 biosynthesis, GTP => 7-Aminomethyl-7-deazaguanine (module M00988, partly present)
(1) GTP <=> Formamidopyrimidine nucleoside triphosphate. GTP + H2O <=> Formamidopyrimidine nucleoside triphosphate (R00428, EC 3.5.4.16). Catalysed by GTP cyclohydrolase IA: Pcal_0512.
(2) Formamidopyrimidine nucleoside triphosphate <=> 2,5-Diaminopyrimidine nucleoside triphosphate. Formamidopyrimidine nucleoside triphosphate + H2O <=> 2,5-Diaminopyrimidine nucleoside triphosphate + Formate (R05046, EC 3.5.4.16). Catalysed by GTP cyclohydrolase IA: Pcal_0512.
(3) 2,5-Diaminopyrimidine nucleoside triphosphate <=> 2,5-Diamino-6-(5'-triphosphoryl-3',4'-trihydroxy-2'-oxopentyl)-amino-4-oxopyrimidine (R05048, EC 3.5.4.16). Catalysed by GTP cyclohydrolase IA: Pcal_0512.
(4) 2,5-Diamino-6-(5'-triphosphoryl-3',4'-trihydroxy-2'-oxopentyl)-amino-4-oxopyrimidine <=> 7,8-Dihydroneopterin 3'-triphosphate. 7,8-Dihydroneopterin 3'-triphosphate + H2O <=> 2,5-Diamino-6-(5'-triphosphoryl-3',4'-trihydroxy-2'-oxopentyl)-amino-4-oxopyrimidine (R04639, EC 3.5.4.16). Catalysed by GTP cyclohydrolase IA: Pcal_0512.
(5) 7,8-Dihydroneopterin 3'-triphosphate <=> 6-Carboxy-5,6,7,8-tetrahydropterin. Reaction R09959. No gene is listed for this step.
(6) 6-Carboxy-5,6,7,8-tetrahydropterin <=> 7-Carboxy-7-carbaguanine. 6-Carboxy-5,6,7,8-tetrahydropterin <=> 7-Carboxy-7-carbaguanine + Ammonia (R10002, EC 4.3.99.3). Catalysed by 7-carboxy-7-deazaguanine synthase: Pcal_0642.
(7) 7-Carboxy-7-carbaguanine <=> 7-Cyano-7-carbaguanine. 2 ATP + Ammonia + 7-Carboxy-7-carbaguanine <=> 2 AMP + 2 Diphosphate + 7-Cyano-7-carbaguanine (R09978, EC 6.3.4.20). Catalysed by 7-cyano-7-deazaguanine synthase: Pcal_0202.
(8) 7-Cyano-7-carbaguanine <=> 7-Aminomethyl-7-carbaguanine. Reaction R07605. No gene is listed for this step.

Pyrimidine deoxyribonucleotide biosynthesis, UDP => dTTP (module M00938, partly present)
(1) UDP <=> dUDP. Reaction R02018 (Pcal_1797), as in step 7 of module M00053.
(2) dUDP <=> dUTP. Reaction R02331 (Pcal_0523), as in step 8 of module M00053.
(3) dUTP <=> dUMP. Reaction R02100. No gene is listed for this step.
(4) dUMP <=> dTMP. 5,10-Methylenetetrahydrofolate + dUMP + NADPH + H+ <=> Tetrahydrofolate + dTMP + NADP+ (R06613, EC 2.1.1.148). Catalysed by thymidylate synthase (FAD): Pcal_0501.
(5) dTMP <=> dTDP. ATP + dTMP <=> ADP + dTDP (R02094, EC 2.7.4.9). Catalysed by dTMP kinase: Pcal_0126.
(6) dTDP <=> dTTP. ATP + dTDP <=> ADP + dTTP (R02093, EC 2.7.4.6). Catalysed by nucleoside-diphosphate kinase: Pcal_0523.

Riboflavin biosynthesis, fungi, GTP => riboflavin/FMN/FAD (module M00911, partly present)
(1) GTP <=> 2,5-Diamino-6-(5-phospho-D-ribosylamino)pyrimidin-4(3H)-one. Reaction R00425. No gene is listed for this step.
(2) 2,5-Diamino-6-(5-phospho-D-ribosylamino)pyrimidin-4(3H)-one => 2,5-Diamino-6-(5-phospho-D-ribitylamino)pyrimidin-4(3H)-one. 2,5-Diamino-6-(5-phospho-D-ribosylamino)pyrimidin-4(3H)-one + NADH + H+ <=> 2,5-Diamino-6-(5-phospho-D-ribitylamino)pyrimidin-4(3H)-one + NAD+ (R09375, EC 1.1.1.302). Catalysed by 2,5-diamino-6-(ribosylamino)-4(3H)-pyrimidinone 5'-phosphate reductase: Pcal_1122. Alternatively: 2,5-Diamino-6-(5-phospho-D-ribosylamino)pyrimidin-4(3H)-one + NADPH + H+ <=> 2,5-Diamino-6-(5-phospho-D-ribitylamino)pyrimidin-4(3H)-one + NADP+ (R09376, EC 1.1.1.302). Catalysed by 2,5-diamino-6-(ribosylamino)-4(3H)-pyrimidinone 5'-phosphate reductase: Pcal_1122.
(3) 2,5-Diamino-6-(5-phospho-D-ribitylamino)pyrimidin-4(3H)-one <=> 5-Amino-6-(5'-phospho-D-ribitylamino)uracil. Reaction R09377. No gene is listed for this step.
(4) 5-Amino-6-(5'-phospho-D-ribitylamino)uracil <=> 5-Amino-6-(1-D-ribitylamino)uracil. Reaction R07280. No gene is listed for this step.
(5) New starting compound: D-Ribulose 5-phosphate <=> L-3,4-Dihydroxybutan-2-one 4-phosphate. D-Ribulose 5-phosphate <=> L-3,4-Dihydroxybutan-2-one 4-phosphate + Formate (R07281, EC 4.1.99.12). Catalysed by 3,4-dihydroxy 2-butanone 4-phosphate synthase: Pcal_1121.
(6) 5-Amino-6-(1-D-ribitylamino)uracil + L-3,4-Dihydroxybutan-2-one 4-phosphate <=> 6,7-Dimethyl-8-(D-ribityl)lumazine. 5-Amino-6-(1-D-ribitylamino)uracil + L-3,4-Dihydroxybutan-2-one 4-phosphate <=> 6,7-Dimethyl-8-(D-ribityl)lumazine + 2 H2O + Orthophosphate (R04457, EC 2.5.1.78). Catalysed by 6,7-dimethyl-8-ribityllumazine synthase: Pcal_1757.
(7) 6,7-Dimethyl-8-(D-ribityl)lumazine <=> Riboflavin. 2 6,7-Dimethyl-8-(D-ribityl)lumazine <=> Riboflavin + 5-Amino-6-(1-D-ribitylamino)uracil (R00066, EC 2.5.1.9). Catalysed by riboflavin synthase: Pcal_1013.
(8) Riboflavin <=> FMN. Reaction R00549. No gene is listed for this step.
(9) FMN <=> FAD. ATP + FMN <=> Diphosphate + FAD (R00161, EC 2.7.7.2). Catalysed by FAD synthetase: Pcal_2107.

Ornithine biosynthesis, mediated by LysW, glutamate => ornithine (module M00763, partly present)
(1) L-Glutamate <=> LysW-L-glutamate. Reaction R10929. No gene is listed for this step.
(2) LysW-L-glutamate <=> LysW-L-glutamyl 5-phosphate. LysW-L-glutamate + ATP <=> LysW-L-glutamyl 5-phosphate + ADP (R10930, EC 2.7.2.19). Catalysed by [amino group carrier protein]-L-2-aminoadipate/L-glutamate 6-kinase: Pcal_0372.
(3) LysW-L-glutamyl 5-phosphate <=> LysW-L-glutamate 5-semialdehyde. LysW-L-glutamyl 5-phosphate + NADPH + H+ <=> LysW-L-glutamate 5-semialdehyde + NADP+ + Orthophosphate (R10931, EC 1.2.1.106). Catalysed by [amino group carrier protein]-6-phospho-L-2-aminoadipate/5-phospho-L-glutamate reductase: Pcal_0373.
(4) LysW-L-glutamate 5-semialdehyde <=> LysW-L-ornithine. LysW-L-glutamate 5-semialdehyde + L-Glutamate <=> LysW-L-ornithine + 2-Oxoglutarate (R10932, EC 2.6.1.-). Catalysed by [amino-group carrier protein]-gamma-(L-lysyl/L-ornithyl)-L-glutamate aminotransferase: Pcal_0283.
(5) LysW-L-ornithine <=> L-Ornithine. LysW-L-ornithine + H2O <=> L-Ornithine + alpha-Aminoadipate carrier protein LysW (R10933, EC 3.5.1.132). Catalysed by [amino group carrier protein]-lysine/ornithine hydrolase: Pcal_1259.

Dissimilatory sulfate reduction, sulfate => H2S (module M00596, partly present)
(1) Sulfate <=> Adenylyl sulfate. ATP + Sulfate <=> Diphosphate + Adenylyl sulfate (R00529, EC 2.7.7.4). Catalysed by sulfate adenylyltransferase: Pcal_1424.
(2) Adenylyl sulfate <=> Sulfite. AMP + Sulfite + FAD <=> Adenylyl sulfate + FADH2 (R08553, EC 1.8.99.2). Catalysed by adenylylsulfate reductase, subunit A: Pcal_1428; adenylylsulfate reductase, subunit B: Pcal_1429.
(3) Sulfite <=> Protein-trisulfide. Protein-trisulfide + NAD+ + 3 H2O <=> Protein dithiol + Sulfite + NADH + H+ (R00861, EC 1.8.1.22). Catalysed by dissimilatory sulfite reductase alpha subunit: Pcal_1446, Pcal_1457; dissimilatory sulfite reductase beta subunit: Pcal_1445, Pcal_1456.
(4) Protein-trisulfide <=> Hydrogen sulfide. Hydrogen sulfide + Protein dithiol + 2 p-Benzoquinone <=> Protein-trisulfide + 2 Hydroquinone (R13227, EC 1.8.5.10). Catalysed by [DsrC]-trisulfide reductase subunit M: Pcal_1436; [DsrC]-trisulfide reductase subunit K: Pcal_1439.

Thiamine biosynthesis, archaea, AIR (+ NAD+) => TMP/TPP (module M00896, partly present)
(1) Glycine + NAD+ <=> ADP-5-ethyl-4-methylthiazole-2-carboxylate. NAD+ + Glycine + Hydrogen sulfide <=> Nicotinamide + ADP-5-ethyl-4-methylthiazole-2-carboxylate + 3 H2O (R12026, EC 2.4.2.59). Catalysed by sulfide-dependent adenosine diphosphate thiazole synthase: Pcal_1555.
(2) ADP-5-ethyl-4-methylthiazole-2-carboxylate <=> 2-(2-Carboxy-4-methylthiazol-5-yl)ethyl phosphate. Reaction R10711. No gene is listed for this step.
(3) New starting compound: Aminoimidazole ribotide <=> 4-Amino-2-methyl-5-(phosphooxymethyl)pyrimidine. Reaction R03472. No gene is listed for this step.
(4) 4-Amino-2-methyl-5-(phosphooxymethyl)pyrimidine <=> 4-Amino-5-hydroxymethyl-2-methylpyrimidine diphosphate. ATP + 4-Amino-2-methyl-5-(phosphooxymethyl)pyrimidine <=> ADP + 4-Amino-5-hydroxymethyl-2-methylpyrimidine diphosphate (R04509, EC 2.7.4.7). Catalysed by hydroxymethylpyrimidine kinase / phosphomethylpyrimidine kinase / thiamine-phosphate diphosphorylase: Pcal_0240.
(5) 4-Amino-5-hydroxymethyl-2-methylpyrimidine diphosphate + 2-(2-Carboxy-4-methylthiazol-5-yl)ethyl phosphate <=> Thiamin monophosphate. 4-Amino-5-hydroxymethyl-2-methylpyrimidine diphosphate + 2-(2-Carboxy-4-methylthiazol-5-yl)ethyl phosphate <=> Thiamin monophosphate + Diphosphate + CO2 (R10712, EC 2.5.1.3). Catalysed by hydroxymethylpyrimidine kinase / phosphomethylpyrimidine kinase / thiamine-phosphate diphosphorylase: Pcal_0240.
(6) Thiamin monophosphate <=> Thiamin diphosphate. ATP + Thiamin monophosphate <=> ADP + Thiamin diphosphate (R00617, EC 2.7.4.16). Catalysed by thiamine-monophosphate kinase: Pcal_0657.

Methionine degradation (module M00035, partly present)
(1) L-Methionine <=> S-Adenosyl-L-methionine. Orthophosphate + Diphosphate + S-Adenosyl-L-methionine <=> ATP + L-Methionine + H2O (R00177, EC 2.5.1.6). Catalysed by S-adenosylmethionine synthetase: Pcal_2103.
(2) S-Adenosyl-L-methionine <=> S-Adenosyl-L-homocysteine. S-Adenosyl-L-methionine + DNA cytosine <=> S-Adenosyl-L-homocysteine + 5-Methylcytosine in DNA (R04858, EC 2.1.1.37). Catalysed by DNA (cytosine-5)-methyltransferase 1: Pcal_0576.
(3) S-Adenosyl-L-homocysteine <=> L-Homocysteine. S-Adenosyl-L-homocysteine + H2O <=> Adenosine + L-Homocysteine (R00192, EC 3.13.2.1). Catalysed by adenosylhomocysteinase: Pcal_1787.
(4) L-Serine + L-Homocysteine <=> L-Cystathionine. Reaction R01290. No gene is listed for this step.

Guanine ribonucleotide biosynthesis, IMP => GDP,GTP (module M00050, partly present)
(1) IMP <=> Xanthosine 5'-phosphate. Reaction R01130. No gene is listed for this step.
